ROS detoxification in Enterococcus faecium E1627
Subsystem of AGORA2 Enterococcus faecium E1627, a genome-scale metabolic model of Enterococcus faecium E1627, version 2.01. It holds 3 reactions and 3 genes.

reaction | equation | compartment | EC | gene rule | PMID
SPODM: Superoxide Dismutase | 2 proton + 2 superoxide => Hydrogen peroxide + O2 | cytosol | 1.15.1.1 | OIS_RS16410 | -
THIORDXi: hydrogen peroxide reductase (thioredoxin) | Hydrogen peroxide + Reduced thioredoxin => 2 Water + Oxidized thioredoxin | cytosol | 1.11.1.7 | OIS_RS11355 | -
r0010: Hydrogen-Peroxide:Hydrogen-Peroxide Oxidoreductase Ec:1.11.1.6 | 2 Hydrogen peroxide => 2 Water + O2 | cytosol | 1.11.1.6 | OIS_RS12265 | -